Tropane, piperidine and pyridine alkaloid biosynthesis in Xanthomonas campestris pv. campestris (strain ATCC 33913 / NCPPB 528 / LMG 568)
Subsystem of Path2Models BMID000000141960, a genome-scale metabolic model of Xanthomonas campestris pv. campestris (strain ATCC 33913 / NCPPB 528 / LMG 568). It holds 6 reactions and 8 genes.
The model assigns no subsystems; reactions are grouped by the KEGG pathway of their KEGG reaction, so a group may be only a fragment of its pathway. Arrows are two-way because the pipeline did not curate directions.

1. L-Phenylalanine:2-oxoglutarate aminotransferase, EC 2.6.1.1, 2.6.1.24, 2.6.1.42, 2.6.1.5, 2.6.1.57, 2.6.1.58, 2.6.1.60, 2.6.1.7, 2.6.1.9
   2-oxoglutarate + L-phenylalanine <-> keto-phenylpyruvate + L-glutamate  (intracellular)
   Genes: XCC0097 or XCC1569 or XCC1810 or XCC3275 or MetaCyc_GIXZ_97_MONOMER

2. L-phenylalanine:pyruvate aminotransferase, EC 2.6.1.58
   pyruvate + L-phenylalanine <-> keto-phenylpyruvate + L-alanine zwitterion  (intracellular)
   Genes: XCC0097 or XCC1569 or XCC1810 or XCC3275

3. pseudotropine:NADP+ 3-oxidoreductase, EC 1.1.1.206, 1.1.1.236
   H(+) + tropiniumone + NADPH <-> pseudotropinium + NADP(+)  (intracellular)
   Genes: XCC3760 or MetaCyc_GIXZ_3758_MONOMER

4. L-Lysine:NAD+ 6-oxidoreductase (deaminating), EC 1.4.1.18
   H2O + L-lysinium(1+) + NAD(+) <-> H(+) + NADH(2-) + NH4(+) + allysine zwitterion  (intracellular)

5. (S)-2-Amino-6-oxohexanoate hydro-lyase (spontaneous), EC 1.4.1.18
   H(+) + H2O + L-1-piperideine-6-carboxylate <-> allysine zwitterion  (intracellular)

6. (E)-cinnamoyl-CoA:(R)-phenyllactate CoA-transferase, EC 2.8.3.17
   (R)-3-phenyllactate + (E)-cinnamoyl-CoA(4-) <-> (R)-phenyllactoyl-CoA(4-) + (2E)-3-phenylprop-2-enoate  (intracellular)
   Genes: MetaCyc_GIXZ_4029_MONOMER

Genes: XCC0097, XCC1569, XCC1810, XCC3275, MetaCyc_GIXZ_97_MONOMER, XCC3760, MetaCyc_GIXZ_3758_MONOMER, MetaCyc_GIXZ_4029_MONOMER